28026.1097 (emmamglass/ProbioticsAndWomensHealth): Pentose phosphate pathway
Organism: Bifidobacterium pseudocatenulatum
16 reactions and 20 genes.
The model file names no subsystems; reactions are grouped by the subsystem or pathway that their identifiers have in BiGG, VMH, KEGG or MetaCyc, so a group may be only a fragment of its pathway.
The model names genes by KEGG entries, such as svi:Svir_18020. These are probably homologs, not this organism's own genes.

1. Ribokinase, EC 2.7.1.15
   ATP + D-Ribose <=> ADP + H+ + ribose-5-phosphate  (cytosol)
   Genes: svi:Svir_18020 or bpsc:BBPC_1632 or phau:PH4a_17015 or mbj:KQ51_01759

2. 5-phosphoribose pyrophosphorylase, EC 2.7.6.1
   ribose-5-phosphate + ATP <=> PRPP + AMP + H+  (cytosol)
   Genes: bpsc:BBPC_1000 or bpsc:BBPC_1631

3. 5-phosphoribose isomerase, EC 5.3.1.6
   ribose-5-phosphate <=> D-Ribulose5-phosphate  (cytosol)
   Genes: bpsc:BBPC_0376

4. Erythrose-4-Phosphate Epimerase, EC 5.1.3.1
   D-Ribulose5-phosphate <=> D-Xylulose5-phosphate  (cytosol)
   Genes: bpsc:BBPC_0984

5. Transketolase, EC 2.2.1.1
   D-Xylulose5-phosphate + alpha-D-Ribose 5-phosphate <=> Sedoheptulose7-phosphate + Glyceraldehyde3-phosphate  (cytosol)
   Genes: bpsc:BBPC_0945

6. D-Fructose 6-phosphate:D-glyceraldehyde-3-phosphate glycolaldehyde transferase, EC 2.2.1.1
   D-Xylulose5-phosphate + D-Erythrose4-phosphate <=> Glyceraldehyde3-phosphate + 6-O-phosphonato-beta-D-fructofuranose  (cytosol)
   Genes: bpsc:BBPC_0945

7. Transaldolase, EC 2.2.1.2
   Glyceraldehyde3-phosphate + Sedoheptulose7-phosphate <=> D-fructose-6-phosphate + D-Erythrose4-phosphate  (cytosol)
   Genes: bpsc:BBPC_0944

8. D-Xylulose 5-Phosphate D-Glyceraldehyde-3-Phosphate-Lyase (Adding Phosphate; Acetyl-Phosphate-Forming), EC 4.1.2.22, 4.1.2.9
   Phosphate + D-Xylulose5-phosphate => H2O + Glyceraldehyde3-phosphate + Acetylphosphate  (cytosol)
   Genes: bpsc:BBPC_0784

9. Phosphogluconate Dehydrogenase (Decarboxylating), EC 1.1.1.351, 1.1.1.44
   NADP + 6-Phospho-D-gluconate <=> NADPH + CO2 + D-Ribulose5-phosphate  (cytosol)
   Genes: bpsc:BBPC_0207 or bpsc:BBPC_0707

10. Deoxyribokinase, EC 2.7.1.15
   deoxyribose-5-phosphate + ADP + H+ <=> Thyminose + ATP  (cytosol)
   Genes: svi:Svir_18020 or bpsc:BBPC_1632 or phau:PH4a_17015 or mbj:KQ51_01759

11. D-Glucono-1,5-lactone lactonohydrolase, EC 3.1.1.17
   Gluconolactone + H2O <=> GLCN + H+  (cytosol)
   Genes: gmr:GmarT_39380

12. Gluconokinase, EC 2.7.1.12
   ATP + GLCN <=> ADP + H+ + 6-Phospho-D-gluconate  (cytosol)
   Genes: bad:BAD_0199

13. 6-Phosphogluconolactonase, EC 3.1.1.31
   6-phospho-D-glucono-1-5-lactone + H2O <=> 6-Phospho-D-gluconate + H+  (cytosol)
   Genes: bpsc:BBPC_0712

14. ATP:(R)-glycerate 2-phosphotransferase, EC 2.7.1.-, 2.7.1.165, 2.7.1.31
   Glycerate + ATP <=> ADP + H+ + 2-Phospho-D-glycerate  (cytosol)
   Genes: bad:BAD_1196

15. 6-phosphoglucose dehydrogenase, EC 1.1.1.49
   NADP + beta-D-Glucose 6-phosphate <=> NADPH + H+ + 6-phospho-D-glucono-1-5-lactone  (cytosol)
   Genes: bpsc:BBPC_0710

16. Phosphoglucomutase, EC 5.4.2.2, 5.4.2.7
   Ribose 1-phosphate <=> alpha-D-Ribose 5-phosphate  (cytosol)
   Genes: bpsc:BBPC_0380 or stur:STURON_00823

Genes: bpsc:BBPC_1000, bpsc:BBPC_1631, bpsc:BBPC_0712, svi:Svir_18020, bpsc:BBPC_1632, phau:PH4a_17015, mbj:KQ51_01759, gmr:GmarT_39380, bad:BAD_0199, bad:BAD_1196, bpsc:BBPC_0984, bpsc:BBPC_0710, bpsc:BBPC_0380, stur:STURON_00823, bpsc:BBPC_0945, bpsc:BBPC_0784, bpsc:BBPC_0207, bpsc:BBPC_0707, bpsc:BBPC_0376, bpsc:BBPC_0944